One subsystem of GCA_000020225.1 (dienerlab/2026_strain_course), a genome-scale metabolic model of an organism or community that the file does not name: 75 reactions and 4 genes.

reaction | equation | compartment | EC | gene rule | PMID
Dodecanoyl-[acyl-carrier protein]:malonyl-CoA C-acyltransferase(decarboxylating, oxoacyl- and enoyl-reducing) | H+ + NADH + (2E)-Dodecenoyl-[acp] -> NAD + Dodecanoyl-ACP | cytosol | 1.3.1.9 | CP001071_1_1645 | -
dodecanoyl-[acyl-carrier-protein]:malonyl-[acyl-carrier-protein] C-acyltransferase (decarboxylating) | H+ + Dodecanoyl-ACP + Malonyl-acyl-carrierprotein- -> CO2 + 3-oxotetradecanoyl-acp + ACP | cytosol | 2.3.1.179, 2.3.1.41 | CP001071_1_1329 or CP001071_1_635 | -
(3R)-3-Hydroxytetradecanoyl-[acyl-carrier-protein]:NADP+ oxidoreductase | NADP + HMA <-> H+ + NADPH + 3-oxotetradecanoyl-acp | cytosol | 1.1.1.100 | - | -
(3R)-3-Hydroxybutanoyl-[acyl-carrier-protein] hydro-lyase | (R)-3-Hydroxybutanoyl-[acyl-carrier protein] -> H2O + But-2-enoyl-[acyl-carrier protein] | cytosol | 4.2.1.59 | CP001071_1_1928 | -
Butyryl-[acyl-carrier protein]:malonyl-CoA C-acyltransferase(decarboxylating, oxoacyl- and enoyl-reducing) | H+ + NADH + But-2-enoyl-[acyl-carrier protein] -> NAD + Butyryl-ACP | cytosol | 1.3.1.9 | CP001071_1_1645 | -
butyryl-[acyl-carrier protein]:malonyl-[acyl-carrier-protein] C-acyltransferase (decarboxylating) | H+ + Butyryl-ACP + Malonyl-acyl-carrierprotein- -> CO2 + 3-Oxohexanoyl-[acp] + ACP | cytosol | 2.3.1.179, 2.3.1.41 | CP001071_1_1329 or CP001071_1_635 | -
(3R)-3-Hydroxyhexanoyl-[acyl-carrier-protein]:NADP+ oxidoreductase | NADP + D-3-Hydroxyhexanoyl-[acp] <-> H+ + NADPH + 3-Oxohexanoyl-[acp] | cytosol | 1.1.1.100 | - | -
3-hydroxyacyl-[acyl-carrier-protein] dehydratase (n-C4:0) | (R)-3-Hydroxyacyl-[acyl-carrier protein] <-> H2O + But-2-enoyl-[acyl-carrier protein] | cytosol | 4.2.1.59 | CP001071_1_1928 | -
(3R)-3-Hydroxybutanoyl-[acyl-carrier-protein] hydro-lyase | D-3-Hydroxyhexanoyl-[acp] <-> H2O + (2E)-Hexenoyl-[acp] | cytosol | 4.2.1.59 | CP001071_1_1928 | -
Hexanoyl-[acyl-carrier protein]:malonyl-CoA C-acyltransferase(decarboxylating, oxoacyl- and enoyl-reducing) | H+ + NADH + (2E)-Hexenoyl-[acp] -> NAD + Hexanoyl-ACP | cytosol | 1.3.1.9 | CP001071_1_1645 | -
hexanoyl-[acyl-carrier protein]:malonyl-[acyl-carrier-protein] C-acyltransferase (decarboxylating) | H+ + Hexanoyl-ACP + Malonyl-acyl-carrierprotein- -> CO2 + 3-oxooctanoyl-acp + ACP | cytosol | 2.3.1.179, 2.3.1.41 | CP001071_1_1329 or CP001071_1_635 | -
(3R)-3-Hydroxyoctanoyl-[acyl-carrier-protein]:NADP+ oxidoreductase | NADP + (R)-3-Hydroxyoctanoyl-[acyl-carrier protein] <-> H+ + NADPH + 3-oxooctanoyl-acp | cytosol | 1.1.1.100 | - | -
(3R)-3-Hydroxypalmitoyl-[acyl-carrier-protein] hydro-lyase | R-3-hydroxypalmitoyl-acyl-carrierprotein- <-> H2O + (2E)-Hexadecenoyl-[acp] | cytosol | 4.2.1.59 | CP001071_1_1928 | -
Hexadecanoyl-[acyl-carrier protein]:malonyl-CoA C-acyltransferase(decarboxylating, oxoacyl- and enoyl-reducing) | H+ + NADH + (2E)-Hexadecenoyl-[acp] -> NAD + hexadecanoyl-acp | cytosol | 1.3.1.9 | CP001071_1_1645 | -
trans hexadecenoyl-[acp] reductase | H+ + NADH + (2E)-Hexadecenoyl-[acp] -> NAD + Palmitoyl-ACP | cytosol | 1.3.1.9 | CP001071_1_1645 | -
3-oxoacyl-[acyl-carrier-protein] synthase (n-C18:0) | H+ + Malonyl-acyl-carrierprotein- + Palmitoyl-ACP -> CO2 + ACP + 3-Oxooctadecanoyl-[acyl-carrier protein] | cytosol | 2.3.1.179, 2.3.1.41 | CP001071_1_1329 | -
3-oxoacyl-[acyl-carrier-protein] reductase (n-C18:0) | H+ + NADPH + 3-Oxooctadecanoyl-[acyl-carrier protein] <-> NADP + R-3-Hydroxyoctadecanoyl-acyl-carrierprotein- | cytosol | 1.1.1.100 | - | -
3-hydroxyacyl-[acyl-carrier-protein] dehydratase (n-C18:0) | R-3-Hydroxyoctadecanoyl-acyl-carrierprotein- -> H2O + trans-octadec-2-enoyl-[acyl-carrier protein] | cytosol | 4.2.1.59 | CP001071_1_1928 | -
(3R)-3-Hydroxybutanoyl-[acyl-carrier-protein] hydro-lyase | (R)-3-Hydroxyoctanoyl-[acyl-carrier protein] -> H2O + (2E)-Octenoyl-[acp] | cytosol | 4.2.1.59 | CP001071_1_1928 | -
Octanoyl-[acyl-carrier protein]:malonyl-CoA C-acyltransferase(decarboxylating, oxoacyl- and enoyl-reducing) | H+ + NADH + (2E)-Octenoyl-[acp] -> NAD + Octanoyl-ACP | cytosol | 1.3.1.9 | CP001071_1_1645 | -
Octanoyl-[acyl-carrier protein]:malonyl-[acyl-carrier-protein] C-acyltransferase (decarboxylating) | H+ + Octanoyl-ACP + Malonyl-acyl-carrierprotein- -> CO2 + 3-oxodecanoyl-acp + ACP | cytosol | 2.3.1.179, 2.3.1.41 | CP001071_1_1329 or CP001071_1_635 | -
(3R)-3-Hydroxydecanoyl-[acyl-carrier-protein]:NADP+ oxidoreductase | H+ + NADPH + 3-oxodecanoyl-acp -> NADP + (R)-3-Hydroxydecanoyl-[acyl-carrier protein] | cytosol | 1.1.1.100 | - | -
(3R)-3-Hydroxybutanoyl-[acyl-carrier-protein] hydro-lyase | (R)-3-Hydroxydecanoyl-[acyl-carrier protein] <-> H2O + (2E)-Decenoyl-[acp] | cytosol | 4.2.1.59 | CP001071_1_1928 | -
Decanoyl-[acyl-carrier protein]:malonyl-CoA C-acyltransferase(decarboxylating, oxoacyl- and enoyl-reducing) | H+ + NADH + (2E)-Decenoyl-[acp] -> NAD + Decanoyl-ACP | cytosol | 1.3.1.9 | CP001071_1_1645 | -
Decanoyl-[acyl-carrier protein]:malonyl-[acyl-carrier-protein] C-acyltransferase (decarboxylating) | H+ + Decanoyl-ACP + Malonyl-acyl-carrierprotein- -> CO2 + 3-oxododecanoyl-acp + ACP | cytosol | 2.3.1.179, 2.3.1.41 | CP001071_1_1329 or CP001071_1_635 | -
(3R)-3-Hydroxydodecanoyl-[acyl-carrier-protein]:NADP+ oxidoreductase | NADP + D-3-Hydroxydodecanoyl-[acp] <-> H+ + NADPH + 3-oxododecanoyl-acp | cytosol | 1.1.1.100 | - | -
(3R)-3-Hydroxypalmitoyl-[acyl-carrier-protein] hydro-lyase | HMA <-> H2O + (2E)-Tetradecenoyl-[acp] | cytosol | 4.2.1.59 | CP001071_1_1928 | -
Tetradecanoyl-[acyl-carrier protein]:malonyl-CoA C-acyltransferase(decarboxylating, oxoacyl- and enoyl-reducing) | H+ + NADH + (2E)-Tetradecenoyl-[acp] -> NAD + Myristoyl-ACP | cytosol | 1.3.1.9 | CP001071_1_1645 | -
Tetradecanoyl-[acyl-carrier protein]:malonyl-[acyl-carrier-protein] C-acyltransferase (decarboxylating) | H+ + Myristoyl-ACP + Malonyl-acyl-carrierprotein- -> CO2 + 3-oxohexadecanoyl-acp + ACP | cytosol | 2.3.1.179, 2.3.1.41 | CP001071_1_1329 or CP001071_1_635 | -
(3R)-3-Hydroxypalmitoyl-[acyl-carrier-protein]:NADP+ oxidoreductase | NADP + R-3-hydroxypalmitoyl-acyl-carrierprotein- <-> H+ + NADPH + 3-oxohexadecanoyl-acp | cytosol | 1.1.1.100 | - | -
(3R)-3-Hydroxybutanoyl-[acyl-carrier protein]:NADP+ oxidoreductase | NADP + (R)-3-Hydroxybutanoyl-[acyl-carrier protein] <-> H+ + NADPH + Acetoacetyl-ACP | cytosol | 1.1.1.100 | - | -
Acyl-[acyl-carrier-protein]:malonyl-[acyl-carrier-protein] C-acyltransferase (decarboxylating) | H+ + Malonyl-acyl-carrierprotein- + Acetyl-ACP -> CO2 + Acetoacetyl-ACP + ACP | cytosol | 2.3.1.179, 2.3.1.41 | CP001071_1_1329 or CP001071_1_635 | -
4-methyl-3-oxo-hexanoyl-ACP:NADP+ oxidoreductase | H+ + NADPH + 4-methyl-3-oxo-hexanoyl-ACP <-> NADP + 4-methyl-3-hydroxy-hexanoyl-ACP | cytosol | 1.1.1.100 | - | -
6-methyl-3-oxo-octanoyl-ACP:NADP+ oxidoreductase | H+ + NADPH + 6-methyl-3-oxo-octanoyl-ACP <-> NADP + 6-methyl-3-hydroxy-octanoyl-ACP | cytosol | 1.1.1.100 | - | -
8-methyl-3-oxo-decanoyl-ACP:NADP+ oxidoreductase | H+ + NADPH + 8-methyl-3-oxo-decanoyl-ACP <-> NADP + 8-methyl-3-hydroxy-decanoyl-ACP | cytosol | 1.1.1.100 | - | -
10-methyl-3-oxo-dodecanoyl-ACP:NADP+ oxidoreductase | H+ + NADPH + 10-methyl-3-oxo-dodecanoyl-ACP <-> NADP + 10-methyl-3-hydroxy-dodecanoyl-ACP | cytosol | 1.1.1.100 | - | -
12-methyl-3-oxo-tetra-decanoyl-ACP:NADP+ oxidoreductase | H+ + NADPH + 12-methyl-3-oxo-tetra-decanoyl-ACP <-> NADP + 12-methyl-3-hydroxy-tetra-decanoyl-ACP | cytosol | 1.1.1.100 | - | -
14-methyl-3-oxo-hexa-decanoyl-ACP:NADP+ oxidoreductase | H+ + NADPH + 14-methyl-3-oxo-hexa-decanoyl-ACP <-> NADP + 14-methyl-3-hydroxy-hexa-decanoyl-ACP | cytosol | 1.1.1.100 | - | -
5-methyl-3-oxo-hexanoyl-ACP:NADP+ oxidoreductase | H+ + NADPH + 5-methyl-3-oxo-hexanoyl-ACP <-> NADP + 5-methyl-3-hydroxy-hexanoyl-ACP | cytosol | 1.1.1.100 | - | -
7-methyl-3-oxo-octanoyl-ACP:NADP+ oxidoreductase | H+ + NADPH + 7-methyl-3-oxo-octanoyl-ACP <-> NADP + 7-methyl-3-hydroxy-octanoyl-ACP | cytosol | 1.1.1.100 | - | -
9-methyl-3-oxo-decanoyl-ACP:NADP+ oxidoreductase | H+ + NADPH + 9-methyl-3-oxo-decanoyl-ACP <-> NADP + 9-methyl-3-hydroxy-decanoyl-ACP | cytosol | 1.1.1.100 | - | -
11-methyl-3-oxo-dodecanoyl-ACP:NADP+ oxidoreductase | H+ + NADPH + 11-methyl-3-oxo-dodecanoyl-ACP <-> NADP + 11-methyl-3-hydroxy-dodecanoyl-ACP | cytosol | 1.1.1.100 | - | -
13-methyl-3-oxo-tetra-decanoyl-ACP:NADP+ oxidoreductase | H+ + NADPH + 13-methyl-3-oxo-tetra-decanoyl-ACP <-> NADP + 13-methyl-3-hydroxy-tetra-decanoyl-ACP | cytosol | 1.1.1.100 | - | -
15-methyl-3-oxo-hexa-decanoyl-ACP:NADP+ oxidoreductase | H+ + NADPH + 15-methyl-3-oxo-hexa-decanoyl-ACP <-> NADP + 15-methyl-3-hydroxy-hexa-decanoyl-ACP | cytosol | 1.1.1.100 | - | -
4-methyl-3-oxo-pentanoyl-ACP:NADP+ oxidoreductase | H+ + NADPH + 4-methyl-3-oxo-pentanoyl-ACP <-> NADP + 4-methyl-3-hydroxy-pentanoyl-ACP | cytosol | 1.1.1.100 | - | -
6-methyl-3-oxo-heptanoyl-ACP:NADP+ oxidoreductase | H+ + NADPH + 6-methyl-3-oxo-heptanoyl-ACP <-> NADP + 6-methyl-3-hydroxy-heptanoyl-ACP | cytosol | 1.1.1.100 | - | -
8-methyl-3-oxo-nonanoyl-ACP:NADP+ oxidoreductase | H+ + NADPH + 8-methyl-3-oxo-nonanoyl-ACP <-> NADP + 8-methyl-3-hydroxy-nonanoyl-ACP | cytosol | 1.1.1.100 | - | -
10-methyl-3-oxo-undecanoyl-ACP:NADP+ oxidoreductase | H+ + NADPH + 10-methyl-3-oxo-undecanoyl-ACP <-> NADP + 10-methyl-3-hydroxy-undecanoyl-ACP | cytosol | 1.1.1.100 | - | -
12-methyl-3-oxo-tridecanoyl-ACP:NADP+ oxidoreductase | H+ + NADPH + 12-methyl-3-oxo-tridecanoyl-ACP <-> NADP + 12-methyl-3-hydroxy-tridecanoyl-ACP | cytosol | 1.1.1.100 | - | -
14-methyl-3-oxo-pentadecanoyl-ACP:NADP+ oxidoreductase | H+ + NADPH + 14-methyl-3-oxo-pentadecanoyl-ACP <-> NADP + 14-methyl-3-hydroxy-pentadecanoyl-ACP | cytosol | 1.1.1.100 | - | -
3-Hydroxyoctodecanoyl-ACP:NADP+ oxidoreductase | H+ + NADPH + 3-Oxooctodecanoyl-ACP <-> NADP + 3-Hydroxyoctodecanoyl-ACP | cytosol | 1.1.1.100 | - | -
acyl-[acyl-carrier-protein]:NAD+ oxidoreductase | H+ + NADH + trans-2,3-Dehydroacyl-[acyl-carrier protein] -> NAD + Acyl-[acyl-carrier protein] | cytosol | 1.3.1.9 | CP001071_1_1645 | -
(3R)-3-Hydroxypalmitoyl-[acyl-carrier protein] hydro-lyase | R-3-hydroxypalmitoyl-acyl-carrierprotein- <-> H2O + 2-Hexadecenoyl-[acyl-carrier protein] | cytosol | 4.2.1.59 | CP001071_1_1928 | -
rxn07579 | H+ + NADH + (2E)-Octadecenoyl-[acp] -> NAD + Stearoyl-[acyl-carrier protein] | cytosol | 1.3.1.9 | CP001071_1_1645 | -
3-oxoacyl-[acyl-carrier-protein] synthase (n-C12:1) | H+ + Malonyl-acyl-carrierprotein- + cis-dec-3-enoyl-[acyl-carrier protein] -> CO2 + ACP + 3-oxo-cis-dodec-5-enoyl-[acyl-carrier protein] | cytosol | 2.3.1.179, 2.3.1.41 | CP001071_1_1329 | -
3-oxoacyl-[acyl-carrier-protein] reductase (n-C12:1) | H+ + NADPH + 3-oxo-cis-dodec-5-enoyl-[acyl-carrier protein] <-> NADP + (R)-3-hydroxy-cis-dodec-5-enoyl-[acyl-carrier protein] | cytosol | 1.1.1.100 | - | -
3-hydroxyacyl-[acyl-carrier-protein] dehydratase (n-C12:1) | (R)-3-hydroxy-cis-dodec-5-enoyl-[acyl-carrier protein] -> H2O + trans-3-cis-5-dodecenoyl-[acyl-carrier protein] | cytosol | 4.2.1.59 | CP001071_1_1928 | -
enoyl-[acyl-carrier-protein] reductase (NADH) (n-C12:1) | H+ + NADH + trans-3-cis-5-dodecenoyl-[acyl-carrier protein] <-> NAD + cis-dodec-5-enoyl-[acyl-carrier protein] | cytosol | 1.3.1.9 | CP001071_1_1645 | -
3-oxoacyl-[acyl-carrier-protein] synthase (n-C14:1) | H+ + Malonyl-acyl-carrierprotein- + cis-dodec-5-enoyl-[acyl-carrier protein] -> CO2 + ACP + 3-oxo-cis-myristol-7-eoyl-[acyl-carrier protein] | cytosol | 2.3.1.179, 2.3.1.41 | CP001071_1_1329 | -
3-oxoacyl-[acyl-carrier-protein] reductase (n-C14:1) | H+ + NADPH + 3-oxo-cis-myristol-7-eoyl-[acyl-carrier protein] <-> NADP + (R)-3-hydroxy-cis-myristol-7-eoyl-[acyl-carrier protein] | cytosol | 1.1.1.100 | - | -
3-hydroxyacyl-[acyl-carrier-protein] dehydratase (n-C14:1) | (R)-3-hydroxy-cis-myristol-7-eoyl-[acyl-carrier protein] -> H2O + trans-3-cis-7-myristoleoyl-[acyl-carrier protein] | cytosol | 4.2.1.59 | CP001071_1_1928 | -
enoyl-[acyl-carrier-protein] reductase (NADH) (n-C14:1) | H+ + NADH + trans-3-cis-7-myristoleoyl-[acyl-carrier protein] <-> NAD + Tetradecenoyl-ACP | cytosol | 1.3.1.9 | CP001071_1_1645 | -
3-oxoacyl-[acyl-carrier-protein] synthase (n-C16:1) | H+ + Malonyl-acyl-carrierprotein- + Tetradecenoyl-ACP -> CO2 + ACP + 3-oxo-cis-palm-9-eoyl-[acyl-carrier protein] | cytosol | 2.3.1.179, 2.3.1.41 | CP001071_1_1329 | -
3-oxoacyl-[acyl-carrier-protein] reductase (n-C16:1) | H+ + NADPH + 3-oxo-cis-palm-9-eoyl-[acyl-carrier protein] <-> NADP + (R)-3-hydroxy-cis-palm-9-eoyl-[acyl-carrier protein] | cytosol | 1.1.1.100 | - | -
3-hydroxyacyl-[acyl-carrier-protein] dehydratase (n-C16:1) | (R)-3-hydroxy-cis-palm-9-eoyl-[acyl-carrier protein] -> H2O + trans-3-cis-9-palmitoleoyl-[acyl-carrier protein] | cytosol | 4.2.1.59 | CP001071_1_1928 | -
enoyl-[acyl-carrier-protein] reductase (NADH) (n-C16:1) | H+ + NADH + trans-3-cis-9-palmitoleoyl-[acyl-carrier protein] <-> NAD + Hexadecenoyl-ACP | cytosol | 1.3.1.9 | CP001071_1_1645 | -
3-oxoacyl-[acyl-carrier-protein] synthase (n-C18:1) | H+ + Malonyl-acyl-carrierprotein- + Hexadecenoyl-ACP -> CO2 + ACP + 3-oxo-cis-vacc-11-enoyl-[acyl-carrier protein] | cytosol | 2.3.1.179, 2.3.1.41 | CP001071_1_1329 | -
3-oxoacyl-[acyl-carrier-protein] reductase (n-C18:1) | H+ + NADPH + 3-oxo-cis-vacc-11-enoyl-[acyl-carrier protein] <-> NADP + (R)-3-hydroxy-cis-vacc-11-enoyl-[acyl-carrier protein] | cytosol | 1.1.1.100 | - | -
3-hydroxyacyl-[acyl-carrier-protein] dehydratase (n-C18:1) | (R)-3-hydroxy-cis-vacc-11-enoyl-[acyl-carrier protein] -> H2O + trans-3-cis-11-vacceoyl-[acyl-carrier protein] | cytosol | 4.2.1.59 | CP001071_1_1928 | -
enoyl-[acyl-carrier-protein] reductase (NADH) (n-C18:1) | H+ + NADH + trans-3-cis-11-vacceoyl-[acyl-carrier protein] <-> NAD + Octadecenoyl-ACP | cytosol | 1.3.1.9 | CP001071_1_1645 | -
b-ketoacyl synthetase (Iso-C14:0) | 12 H+ + 8 NADPH + 4 Malonyl-acyl-carrierprotein- + Iso-C6:0 ACP -> 4 H2O + 4 CO2 + 8 NADP + 4 ACP + Iso-C14:0 ACP | cytosol | 2.3.1.179, 2.3.1.41 | CP001071_1_1329 | -
b-ketoacyl synthetase (Iso-C15:0) | 12 H+ + 8 NADPH + 4 Malonyl-acyl-carrierprotein- + Iso-C7:0 ACP -> 4 H2O + 4 CO2 + 8 NADP + 4 ACP + iso-C15:0 ACP | cytosol | 2.3.1.179, 2.3.1.41 | CP001071_1_1329 | -
b-ketoacyl synthetase (C15:0) | 15 H+ + 10 NADPH + 5 Malonyl-acyl-carrierprotein- + Fatty Acid (n-C5:0 ACP) -> 5 H2O + 5 CO2 + 10 NADP + 5 ACP + pentadecanoyl-ACP (n-C15:0ACP) | cytosol | 2.3.1.179, 2.3.1.41 | CP001071_1_1329 | -
b-ketoacyl synthetase (Iso-C16:0) | 15 H+ + 10 NADPH + 5 Malonyl-acyl-carrierprotein- + Iso-C6:0 ACP -> 5 H2O + 5 CO2 + 10 NADP + 5 ACP + Iso-C16:0 ACP | cytosol | 2.3.1.179, 2.3.1.41 | CP001071_1_1329 | -
b-ketoacyl synthetase (C17:0) | 18 H+ + 12 NADPH + 6 Malonyl-acyl-carrierprotein- + Fatty Acid (n-C5:0 ACP) -> 6 H2O + 6 CO2 + 12 NADP + 6 ACP + heptadecanoyl-ACP (n-C17:0ACP) | cytosol | 2.3.1.179, 2.3.1.41 | CP001071_1_1329 | -

Genes: CP001071_1_1645, CP001071_1_1928, CP001071_1_1329, CP001071_1_635

Subsystem: oleate biosynthesis IV (anaerobic)